One subsystem of . (ModelSEED/MicrobiomeNotebooks), a genome-scale metabolic model of Alistipes onderdonkii WAL 8169 = DSM 19147: 3 reactions and 3 genes.
The model file names no subsystems; reactions are grouped by the subsystem or pathway that their identifiers have in BiGG, VMH, KEGG or MetaCyc, so a group may be only a fragment of its pathway.

1. L-aspartate 1-carboxy-lyase (beta-alanine-forming), EC 4.1.1.11, 4.1.1.15
   L-Aspartate + H+ → CO2 + beta-Alanine  (cytosol)
   Genes: EMIPPF_01685

2. 3-aminopropanal:NAD+ oxidoreductase, EC 1.2.1.-, 1.2.1.19, 1.2.1.3
   NADH + 2 H+ + beta-Alanine ⇌ H2O + NAD + 3-Aminopropanal  (cytosol)
   Genes: EMIPPF_15480

3. (R)-Pantoate:beta-alanine ligase (AMP-forming), EC 6.3.2.1
   ATP + beta-Alanine + Pantoate → PPi + AMP + 2 H+ + PAN  (cytosol)
   Genes: EMIPPF_01680

Genes: EMIPPF_01685, EMIPPF_15480, EMIPPF_01680

Subsystem: beta-Alanine metabolism